EMBL GEMs Microbacterium humi DSM 21799, a genome-scale metabolic model of Microbacterium humi DSM 21799: subsystems with one or two reactions
The model file names no subsystems; reactions are grouped by the subsystem or pathway that their identifiers have in BiGG, VMH, KEGG or MetaCyc, so a group may be only a fragment of its pathway.

- ATP + 2 H+ + 2-Dehydro-D-gluconate -> ADP + 6-Phospho-2-dehydro-D-gluconate in the cytosol. Dehydrogluconokinase (EC 2.7.1.13), encoded by WP_091178812.1.
- NADPH + 6-Phospho-2-dehydro-D-gluconate <-> 6-Phospho-D-gluconate + 2 H+ + NADP+ in the cytosol. Phosphogluconate 2 dehydrogenase (EC 1.1.1.43), encoded by WP_091182271.1.
Subsystem: Glycolysis

- H+ [periplasm] + 3 Hydroxyphenylacetic acid [periplasm] -> H+ [cytosol] + 3 Hydroxyphenylacetic acid [cytosol]. HPA permease, encoded by WP_091181700.1.
- H+ + NADH + O2 + 3 Hydroxyphenylacetic acid -> H2O + NAD+ + 3-4-Dihydroxyphenylacetate in the cytosol. HPA monooxygenase (EC 1.14.14.9), no gene assigned.
Subsystem: Aromatic Acid Breakdown

- CoA + 3-Oxoadipyl-CoA -> Acetyl-CoA + Succinyl-CoA in the cytosol. 3-oxoadipyl-CoA thiolase (EC 2.3.1.174), encoded by WP_091185896.1.
Subsystem: Benzoate degradation

- Acetyl-CoA + Decanoyl CoA <-> 3-Oxododecanoyl-CoA + CoA in the cytosol. Acetyl CoA C acyltransferase  decanoyl CoA (EC 2.3.1.16), no gene assigned.
- NAD+ + Decanoyl CoA <-> Trans-Dec-2-enoyl-CoA + H+ + NADH in the cytosol. Acyl CoA dehydrogenase  decanoyl CoA (EC 1.1.1, 1.3.99.3), encoded by WP_091180872.1 or WP_091187318.1.
Subsystem: Lipids

- N-Acetyl-D-glucosamine 6-phosphate <-> N-Acetyl-D-glucosamine 1-phosphate in the cytosol. Phosphoacetylglucosamine mutase (EC 5.4.2.3), encoded by WP_091179312.1.
Subsystem: Aminosugars metabolism

- (S)-2-Acetolactate + H+ -> CO2 + R Acetoin in the cytosol. Acetolactate decarboxylase (EC 4.1.1.5), no gene assigned.
Subsystem: Carbohydrate Metabolism

- ATP + CoA + Propionate (n-C3:0) -> AMP + Propanoyl-CoA + Diphosphate in the cytosol. Acetyl-CoA synthase (propionate) (EC 6.2.1.17), encoded by WP_091183964.1 or WP_091186598.1.
Subsystem: Propanoate metabolism

- Acetamide [extracellular space] <-> Acetamide [cytosol]. Acetamide transport, extracellular, no gene assigned.
Subsystem: Transport of unknown mechanism

- 5-amino-1-(5-phospho-D-ribosyl)imidazole + CO2 <-> 5-amino-1-(5-phospho-D-ribosyl)imidazole-4-carboxylate + H+ in the cytosol. Phosphoribosylaminoimidazole carboxylase (EC 4.1.1.21), encoded by (WP_091179017.1 and WP_091184463.1) or (WP_091179017.1 and WP_091186555.1).
Subsystem: IMP Biosynthesis

- H2O + NAD+ + Indole 3 acetaldehyde -> 2 H+ + NADH + Indole 3 acetate in the cytosol. Aldehyde dehydrogenase (indole-3-acetaldehyde, NAD) (EC 1.2.1.3), encoded by WP_091186507.1.
- 2-Oxoglutarate + L-Tryptophan <-> L-Glutamate + Indolepyruvate in the cytosol. Tryptophan transaminase (EC 2.6.1.27), encoded by WP_091181162.1 or WP_091181347.1 or WP_091182485.1.
Subsystem: Tryptophan metabolism

- Allantoin [extracellular space] + H+ [extracellular space] <-> Allantoin [cytosol] + H+ [cytosol]. Allantoin transport in via proton symport, no gene assigned.
- ATP + IDP -> ADP + ITP in the cytosol. Nucleoside diphosphate kinase  ATPIDP (EC 2.7.4.6), encoded by WP_091185540.1.
Subsystem: Purine metabolism

- Dihydroxyacetone phosphate -> Methylglyoxal + Phosphate in the cytosol. Methylglyoxal synthase (EC 4.2.3.3), encoded by WP_091179807.1 (can also be spontaneous).
- H+ + Methylglyoxal + NADPH -> Acetol + NADP+ in the cytosol. Aldose reductase (methylglyoxal) (EC 1.1.1.-), encoded by WP_091178922.1 or WP_091179743.1 or WP_091181064.1 or WP_091184978.1 or WP_091187351.1.
Subsystem: Methylglyoxal Metabolism

- H2O + Acetamide -> Acetate + Ammonium in the cytosol. Amidase (EC 3.5.1.4), encoded by WP_091184631.1.
- Choline + NAD+ -> Betaine aldehyde + H+ + NADH in the cytosol. Choline dehydrogenase (EC 1.1.1.1), no gene assigned.
Subsystem: Other Amino Acid Metabolism

- 2-Demethylmenaquinone 8 + S-Adenosyl-L-methionine + H+ -> S-Adenosyl-L-homocysteine + Menaquinol 8 in the cytosol. S-adenosylmethione:2-demthylmenaquinone methyltransferase (menaquinone 8), encoded by WP_091180045.1.
Subsystem: Ubiquinone Biosynthesis

- 199 H2O + Amylose (n=300 repeat units, alpha-1,4-glc) -> 100 D-Glucose + 100 Maltose in the extracellular space. Amylose hydrolysis by alpha-1,4-amylase, encoded by WP_091187903.1.
Subsystem: Starch metabolism

- L-Arginine + H2O -> Ornithine + Urea in the cytosol. Arginase (EC 3.5.3.1), encoded by WP_091184675.1.
Subsystem: Urea cycle/amino group metabolism

- Betaine aldehyde + H2O + NAD+ -> Glycine betaine + 2 H+ + NADH in the cytosol. Betaine-aldehyde dehydrogenase (EC 1.2.1.8), encoded by WP_091184955.1.
- Glycine + H+ + Lipoylprotein -> CO2 + S Aminomethyldihydrolipoylprotein in the cytosol. Glycine-cleavage complex (EC 1.4.4.2), encoded by WP_091187492.1.
Subsystem: Glycine, serine and threonine metabolism

- Betaine aldehyde + H2O + NADP+ -> Glycine betaine + 2 H+ + NADPH in the cytosol. Betaine-aldehyde dehydrogenase (EC 1.2.1.8), encoded by WP_091184955.1.
- H2O + Choline sulfate -> Choline + H+ + Sulfate in the cytosol. CHOLINE-SULFATASE-RXN (EC 3.1.6.6), encoded by WP_091181404.1.
Subsystem: Alternate Carbon and Nitrogen source, Amines and Polyamines Metabolism

- H2O + Cellobiose -> 2 D-Glucose in the cytosol. Beta-glucosidase (EC 3.2.1.74), encoded by WP_091182215.1 or WP_091183441.1.
- H2O + Maltose -> 2 D-Glucose in the cytosol. Alpha glucosidase (EC 3.2.1.20), encoded by WP_091179675.1.
Subsystem: Starch and sucrose metabolism

- O2 + Catechol -> 2-Hydroxymuconate semialdehyde in the cytosol. Catechol 2 3 dioxygenase (EC 1.13.11.2), encoded by WP_091184072.1.
- H2O + 2-Hydroxymuconate semialdehyde -> Formate + 2 H+ + 2-Oxopent-4-enoate in the cytosol. 2 hydroxymuconic semi aldehyde (EC 3.7.1.9), encoded by WP_091183105.1.
Subsystem: Aromatic Compounds Degradation, Toluene Pathway

- 2-Dehydro-3-deoxy-D-gluconate [extracellular space] + H+ [extracellular space] <-> 2-Dehydro-3-deoxy-D-gluconate [cytosol] + H+ [cytosol]. 2-dehydro-3-deoxy-D-gluconate transport via proton symport, reversible, no gene assigned.
- H+ [extracellular space] + D-Sorbitol [extracellular space] -> H+ [cytosol] + D-Sorbitol [cytosol]. D sorbitol transport in via proton symport, encoded by WP_091186515.1.
Subsystem: Secondary transporters

- Dihydroneopterin -> Glycolaldehyde + 2 Amino 4 hydroxy 6 hydroxymethyl 7 8 dihydropteridine in the cytosol. Dihydroneopterin aldolase, no gene assigned.
- Chorismate + Ammonium -> 4-amino-4-deoxychorismate + H2O in the cytosol. PABB (EC 2.6.1.85), encoded by WP_091185590.1.
Subsystem: Folate biosynthesis

- (S)-Dihydroorotate + Menaquinone 6 <-> Orotate + Menaquinol 6 in the cytosol. DHORD3 (EC 1.3.3.1), encoded by WP_091186459.1.
Subsystem: UTP/CTP de novo Synthesis

- GTP + 3 H2O -> Formate + 2 H+ + Diphosphate + 2 5 Diamino 6 hydroxy 4 5 phosphoribosylamino pyrimidine in the cytosol. GTP cyclohydrolase II, encoded by WP_091179107.1.
- H+ + H2O + 2 5 Diamino 6 hydroxy 4 5 phosphoribosylamino pyrimidine -> 5-Amino-6-(5'-phosphoribosylamino)uracil + Ammonium in the cytosol. Diaminohydroxyphosphoribosylaminopyrimidine deaminase, encoded by WP_091186576.1.
Subsystem: Riboflavin metabolism

- Formate + NAD+ -> CO2 + NADH in the cytosol. Formate dehydrogenase (EC 1.2.1.2), encoded by WP_091182837.1 and WP_091187072.1.
Subsystem: Methane metabolism

- 5,6,7,8-Tetrahydrofolate + S Aminomethyldihydrolipoylprotein -> 5,10-Methylenetetrahydrofolate + Ammonium + Dihydrolipolprotein in the cytosol. Glycine cleavage complex (EC 2.1.2.10), encoded by WP_091187489.1.
Subsystem: One carbon pool by folate

- D-Glucarate [extracellular space] + H+ [extracellular space] <-> D-Glucarate [cytosol] + H+ [cytosol]. D-glucarate transport via proton symport, reversible, no gene assigned.
Subsystem: Putative Transporters

- 3 H2O + Beta-1,3/1,4-glucan (Barley, n=4, Glc beta1->3,4 Glc) -> 4 D-Glucose in the cytosol. Glucan hydrolysis by beta-1,4- and beta-1,3 glucosidase, encoded by WP_091182215.1 or WP_091183441.1.
- 5 H2O + Beta-1,3/1,4-glucan (Barley, n=6, Glc beta1->3,4 Glc) -> 6 D-Glucose in the cytosol. Glucan hydrolysis by beta-1,4- and beta-1,3 glucosidase, encoded by WP_091182215.1 or WP_091183441.1.
Subsystem: Glucan Metabolism

- Glycolate + O2 -> Glyoxylate + Hydrogen peroxide in the cytosol. Glycolate oxidase (EC 1.1.3.15), encoded by WP_091179200.1.
- Glyoxylate + H2O + NAD+ -> 2 H+ + NADH + Oxalate in the cytosol. Glyoxylate oxidase, encoded by WP_091184951.1.
Subsystem: Glyoxylate and dicarboxylate metabolism

- ATP + (R)-Glycerate -> 3-Phospho-D-glycerate + ADP + H+ in the cytosol. Glycerate kinase (EC 2.7.1.31), encoded by WP_091179541.1.
Subsystem: Glyoxylate Metabolism

- 1124 H2O + Glycogen (n=1500 repeat units) (glc alpha 1,4/6 glc) -> 750 D-Glucose + 375 Maltose in the extracellular space. Glycogen hydrolysis by samylases, encoded by WP_091187903.1.
Subsystem: Glycogen Metabolism

- Isocitrate + NAD+ <-> 2-Oxoglutarate + CO2 + NADH in the cytosol. Isocitrate dehydrogenase (NAD) (EC 1.1.1.41), encoded by WP_091182093.1.
Subsystem: Citrate cycle (TCA cycle)

- Potassium [cytosol] + H+ [extracellular space] -> H+ [cytosol] + Potassium [extracellular space]. Potassium transport out via proton antiport, encoded by WP_091179163.1 or WP_091179168.1 or WP_091179170.1 or WP_091179172.1.
- Nitrite [cytosol] -> Nitrite [extracellular space]. Nitrite transport, extracellular, no gene assigned.
Subsystem: Channel-type facilitator

- H2O + Laminaribiose -> 2 D-Glucose in the cytosol. Laminaribiase, encoded by WP_091182215.1 or WP_091183441.1.
Subsystem: Laminarine Metabolism

- D-Glucose 6-phosphate -> 1D-myo-Inositol 1-phosphate in the cytosol. Myo Inositol 1 phosphate synthase (EC 5.5.1.4), no gene assigned.
Subsystem: Inositol phosphate metabolism

- CoA + NAD+ + Propanal <-> H+ + NADH + Propanoyl-CoA in the cytosol. Methylmalonate-semialdehyde dehydrogenase (propanol) (EC 1.2.1.87), no gene assigned.
Subsystem: 1 2 Propanediol Catabolism

- Maltoheptaose -> Maltooligosyltrehalose in the cytosol. MOTS, encoded by WP_091182873.1.
- H2O + Maltooligosyltrehalose -> Maltopentaose + Trehalose in the cytosol. MOTH, encoded by WP_091182869.1.
Subsystem: Sugar Metabolism

- ATP + Deamino-NAD+ + L-Glutamine + H2O -> AMP + L-Glutamate + H+ + NAD+ + Diphosphate in the cytosol. Nicotinate-mononucleotide adenylyltransferase (EC 6.3.5.1), encoded by WP_091183179.1.
- H2O + NMN -> Phosphate + N Ribosylnicotinamide C11H15N2O5 in the cytosol. Nicotinamide ribonucleotide phosphohydrolase (EC 3.1.3.5), no gene assigned.
Subsystem: NAD Metabolism

- H+ + Nicotinate + 5-Phospho-alpha-D-ribose 1-diphosphate -> Nicotinate D-ribonucleotide + Diphosphate in the cytosol. NAPRTase (EC 2.4.2.11), encoded by WP_091187650.1.
Subsystem: Nicotinate and nicotinamide metabolism

- ATP + H2O -> ADP + H+ + Phosphate in the cytosol. Nucleoside-triphosphatase (ATP) (EC 3.6.4.9), encoded by WP_091182621.1 or WP_091183221.1 or WP_091184538.1.
- ATP + H2O -> ADP + H+ + Phosphate in the cytosol. ATP maintenance requirement (EC 3.6.1.15, 3.6.1.3, 3.6.1.5), spontaneous (no gene).
Subsystem: Biomass and maintenance functions

- H+ + Pyruvate + Lipoamide -> CO2 + S-Acetyldihydrolipoamide in the cytosol. Pyruvate dehydrogenase (lipoamide) (EC 1.2.4.1), encoded by WP_091182373.1 and WP_091185080.1.
- CoA + S-Acetyldihydrolipoamide <-> Acetyl-CoA + Dihydrolipoamide in the cytosol. Pyruvate dehydrogenase (dihydrolipoamide) reversible (EC 2.3.1.12), encoded by WP_091185084.1.
Subsystem: Gluconeogenesis

- ATP + Diphosphate -> ADP + Inorganic triphosphate in the cytosol. Polyphosphate kinase, encoded by WP_091184137.1.
Subsystem: Respiration

- D-4'-Phosphopantothenate + ATP + L-Cysteine -> N-((R)-4-Phosphopantothenoyl)-L-cysteine + AMP + H+ + Diphosphate in the cytosol. 4'-Phosphopantothenate:L-cysteine ligase (EC 6.3.2.5), encoded by WP_091183039.1.
Subsystem: CoA Biosynthesis

- H2O + Raffinose -> D-Fructose + Melibiose in the periplasm. Raffinose hydrolase (EC 3.2.1.26), no gene assigned.
Subsystem: Alternate Carbon source

- Isochorismate + Succinic semialdehyde -> 2-Succinyl-6-hydroxy-2,4-cyclohexadiene-1-carboxylate + Pyruvate in the cytosol. SHCHCS, encoded by WP_091180050.1.
Subsystem: Cofactor Metabolism

- H+ + NADPH + Succinyl-CoA <-> CoA + NADP+ + Succinic semialdehyde in the cytosol. Succinyl-coA reductase (NADPH) (EC 1.2.1.76), encoded by WP_091180026.1.
Subsystem: Oxidoreduction of electron transfer metabolites

- ATP [cytosol] + H2O [cytosol] + Succinate [extracellular space] -> ADP [cytosol] + H+ [cytosol] + Phosphate [cytosol] + Succinate [cytosol]. Succinate transport via ABC system, encoded by WP_091181949.1.
Subsystem: SUCC transport

- FADH2 + Ubiquinone -> FAD + Ubiquinol in the cytosol. Succinate dehydrogenase cytochrome b, encoded by WP_091184569.1.
Subsystem: Energy Metabolism

- DTDP-L-rhamnose + NADP+ <-> DTDP-4-dehydro-6-deoxy-L-mannose + H+ + NADPH in the cytosol. DTDP-4-dehydrorhamnose reductase (EC 1.1.1.133), encoded by WP_091183813.1.
Subsystem: Lipopolysaccharide biosynthesis

- Hydrogen peroxide + Reduced thioredoxin -> 2 H2O + Oxidized thioredoxin in the cytosol. Hydrogen peroxide reductase (thioredoxin) (EC 1.11.1.16), encoded by (WP_091180102.1 and WP_091183938.1) or (WP_091181165.1 and WP_091183938.1) or (WP_091181165.1 and WP_091184535.1).
Subsystem: Cofactor and Prosthetic Group Metabolism

- H2O + UDP-N-acetyl-D-glucosamine -> N-Acetyl-D-mannosamine + H+ + UDP in the cytosol. UDP-N-acetyl-D-glucosamine 2-epimerase (Hydrolysis) (EC 5.1.3.7), encoded by WP_091178973.1.
Subsystem: Aminosugar metabolism